One subsystem of 1263004.0 (lanl/friendlyNets), a genome-scale metabolic model of Firmicutes bacterium CAG:137: 10 reactions and 4 genes.
The model file names no subsystems; reactions are grouped by the subsystem or pathway that their identifiers have in BiGG, VMH, KEGG or MetaCyc, so a group may be only a fragment of its pathway.

1. L-Tyrosine:2-oxoglutarate aminotransferase, EC 2.6.1.1, 2.6.1.5, 2.6.1.57
   2-Oxoglutarate + L-Tyrosine <=> p-hydroxyphenylpyruvate + L-Glutamate  (cytosol)
   Genes: CDB31139.1 or CDB31139.1 or CDB29141.1 or CDB31266.1 or CDB31139.1 or CDB31014.1

2. all-trans-octaprenyl-diphosphate:4-hydroxybenzoate 3-octaprenyltransferase, EC 2.5.1.-, 2.5.1.39
   4-Hydroxybenzoate + Farnesylfarnesylgeraniol => 3-Octaprenyl-4-hydroxybenzoate + PPi + H+  (cytosol)

3. Chorismate hydroxymutase, EC 5.4.4.2, 5.4.99.6
   Chorismate => Isochorismate  (cytosol)

4. 2-succinyl-5-enolpyruvyl-6-hydroxy-3-cyclohexene-1-carboxylate synthase, EC 2.2.1.9
   Isochorismate + 2-Oxoglutarate + H+ => CO2 + 2-Succinyl-5-enolpyruvyl-6-hydroxy-3-cyclohexene-1-carboxylate  (cytosol)

5. 2-succinyl-6-hydroxy-2,4-cyclohexadiene-1-carboxylate synthase, EC 4.2.99.20
   2-Succinyl-5-enolpyruvyl-6-hydroxy-3-cyclohexene-1-carboxylate => SHCHC + Pyruvate  (cytosol)

6. (1R,6R)-6-hydroxy-2-succinylcyclohexa-2,4-diene-1-carboxylate hydrolyase (2-succinylbenzoate-forming), EC 4.2.1.113
   SHCHC => H2O + Succinylbenzoate  (cytosol)

7. O-Succinylbenzoate:CoA ligase (AMP-forming), EC 6.2.1.26
   Succinylbenzoate + ATP + CoA => PPi + AMP + H+ + Succinylbenzoyl-CoA  (cytosol)

8. rxn03396, EC 1.14.13.-
   2-Octaprenyl-6-methoxyphenol + NADPH + O2 => H2O + NADP + H+ + 2-Octaprenyl-6-methoxy-1,4-benzoquinone  (cytosol)

9. rxn03397_c0, EC 2.1.1.201
   2-Octaprenyl-6-methoxy-1,4-benzoquinone + S-Adenosyl-L-methionine => 2-Octaprenyl-3-methyl-6-methoxy-1,4-benzoquinone + S-Adenosyl-homocysteine + H+  (cytosol)

10. 2-Octaprenyl-3-methyl-6-methoxy-1,4-benzoquinone ,NADPH2:oxygen oxidoreductase, EC 1.14.13.-
   NADPH + O2 + H+ + 2-Octaprenyl-3-methyl-6-methoxy-1,4-benzoquinone => 2-Octaprenyl-3-methyl-5-hydroxy-6-methoxy-1,4-benzoquinone + H2O + NADP  (cytosol)

Subsystem: Ubiquinone and other terpenoid-quinone biosynthesis